Glycerophospholipid metabolism in Actinomyces johnsonii F0510
Subsystem of AGORA2 Actinomyces johnsonii F0510, a genome-scale metabolic model of Actinomyces johnsonii F0510, version 2.01. It holds 118 reactions and 19 genes.

1. palmitoyl-1-acylglycerol-3-phosphate O-acyltransferase (ACOAAGPAT160), EC 2.3.1.51
   1-hexadecanoyl-sn-glycerol 3-phosphate + Palmitoyl-CoA (n-C16:0CoA) -> CoA + 1,2-dihexadecanoyl-sn-glycerol 3-phosphate  (cytosol)
   Genes: HMPREF1549_RS09325 or HMPREF1549_RS06085 or HMPREF1549_RS07635

2. CDP-diacylglycerol synthetase (n-C16:0) (DASYN160), EC 2.7.7.41
   CTP + H+ + 1,2-dihexadecanoyl-sn-glycerol 3-phosphate -> CDP-1,2-dihexadecanoylglycerol + Diphosphate  (cytosol)
   Genes: HMPREF1549_RS06900

3. Phosphatidylglycerol synthase (n-C16:0) (PGSA160), EC 2.7.8.5
   CDP-1,2-dihexadecanoylglycerol + Glycerol 3-phosphate -> CMP + H+ + Phosphatidylglycerophosphate (dihexadecanoyl, n-C16:0)  (cytosol)
   Genes: HMPREF1549_RS09335 or HMPREF1549_RS11280 or HMPREF1549_RS14275

4. anteisopentadecanoyl-1-acylglycerol-3-phosphate O-acyltransferase (ACOAAGPATAI15), EC 2.3.1.51
   1-anteisopentadecanoyl-sn-glycerol 3-phosphate (12-methyl-tetradecanoyl, anteiso-C15) + fa4coa,Anteiso-C15:0 CoA Anteisopentadecanoyl-CoA -> CoA + H+ + 1,2-dianteisopentadecanoyl-sn-glycerol 3-phosphate (12-methyl-tetradecanoyl, anteiso-C15)  (cytosol)
   Genes: HMPREF1549_RS07635 or HMPREF1549_RS09325 or HMPREF1549_RS06085

5. anteisopentadecanoyl-phosphatidate cytidylyltransferase (DASYNAI15), EC 2.7.7.41
   CTP + H+ + 1,2-dianteisopentadecanoyl-sn-glycerol 3-phosphate (12-methyl-tetradecanoyl, anteiso-C15) -> CDP-1,2-dianteisopentadecanoylglycerol (12-methyl-tetradecanoyl, anteiso-C15) + Diphosphate  (cytosol)
   Genes: HMPREF1549_RS06900

6. anteisopentadecanoyl-CDPdiacylglycerolsn-glycerol-3-phosphate 3-phosphatidyltransferase (PGSAAI15), EC 2.7.8.5
   CDP-1,2-dianteisopentadecanoylglycerol (12-methyl-tetradecanoyl, anteiso-C15) + Glycerol 3-phosphate -> CMP + H+ + Phosphatidylglycerophosphate (12-methyl-tetradecanoyl, anteiso-C15)  (cytosol)
   Genes: HMPREF1549_RS09335 or HMPREF1549_RS11280 or HMPREF1549_RS14275

7. isotetradecanoyl-1-acylglycerol-3-phosphate O-acyltransferase (ACOAAGPATI14), EC 2.3.1.51
   1-isotetradecanoyl-sn-glycerol 3-phosphate (12-methyl-tridecanoyl, iso-C14) + fa1coa,Iso-C14:0 CoA Isotetradecanoyl-CoA -> CoA + H+ + 1,2-diisotetradecanoyl-sn-glycerol 3-phosphate (12-methyl-tridecanoyl, iso-C14)  (cytosol)
   Genes: HMPREF1549_RS07635 or HMPREF1549_RS06085 or HMPREF1549_RS09325

8. isotetradecanoyl-phosphatidate cytidylyltransferase (DASYNI14), EC 2.7.7.41
   CTP + H+ + 1,2-diisotetradecanoyl-sn-glycerol 3-phosphate (12-methyl-tridecanoyl, iso-C14) -> CDP-1,2-diisotetradecanoylglycerol (12-methyl-tridecanoyl, iso-C14) + Diphosphate  (cytosol)
   Genes: HMPREF1549_RS06900

9. isotetradecanoyl-CDPdiacylglycerolsn-glycerol-3-phosphate 3-phosphatidyltransferase (PGSAI14), EC 2.7.8.5
   CDP-1,2-diisotetradecanoylglycerol (12-methyl-tridecanoyl, iso-C14) + Glycerol 3-phosphate -> CMP + H+ + Phosphatidylglycerophosphate (12-methyltridecanoyl, iso-C14)  (cytosol)
   Genes: HMPREF1549_RS14275 or HMPREF1549_RS09335 or HMPREF1549_RS11280

10. isopentadecanoyl-1-acylglycerol-3-phosphate O-acyltransferase (ACOAAGPATI15), EC 2.3.1.51
   1-isopentadecanoyl-sn-glycerol 3-phosphate (13-methyl-tetradecanoyl, iso-C15) + fa3coa,Iso-C15:0 CoA Isopentadecanoyl-CoA -> CoA + H+ + 1,2-diisopentadecanoyl-sn-glycerol 3-phosphate (13-methyl-tetradecanoyl, iso-C15)  (cytosol)
   Genes: HMPREF1549_RS06085 or HMPREF1549_RS09325 or HMPREF1549_RS07635

11. isopentadecanoyl-phosphatidate cytidylyltransferase (DASYNI15), EC 2.7.7.41
   CTP + H+ + 1,2-diisopentadecanoyl-sn-glycerol 3-phosphate (13-methyl-tetradecanoyl, iso-C15) -> CDP-1,2-diisopentadecanoylglycerol (13-methyl-tetradecanoyl, iso-C15) + Diphosphate  (cytosol)
   Genes: HMPREF1549_RS06900

12. isopentadecanoyl-CDPdiacylglycerolsn-glycerol-3-phosphate 3-phosphatidyltransferase (PGSAI15), EC 2.7.8.5
   CDP-1,2-diisopentadecanoylglycerol (13-methyl-tetradecanoyl, iso-C15) + Glycerol 3-phosphate -> CMP + H+ + Phosphatidylglycerophosphate (13-methyltetradecanoyl, iso-C15)  (cytosol)
   Genes: HMPREF1549_RS11280 or HMPREF1549_RS09335 or HMPREF1549_RS14275

13. isohexadecanoyl-1-acylglycerol-3-phosphate O-acyltransferase (ACOAAGPATI16), EC 2.3.1.51
   1-isohexadecanoyl-sn-glycerol 3-phosphate (14-methyl-pentadecanoyl, iso-C16) + fa6coa,Iso-C16:0 CoA Isohexadecanoyl-CoA -> CoA + H+ + 1,2-diisohexadecanoyl-sn-glycerol 3-phosphate (14-methyl-pentadecanoyl, iso-C16)  (cytosol)
   Genes: HMPREF1549_RS07635 or HMPREF1549_RS09325 or HMPREF1549_RS06085

14. isohexadecanoyl-phosphatidate cytidylyltransferase (DASYNI16), EC 2.7.7.41
   CTP + H+ + 1,2-diisohexadecanoyl-sn-glycerol 3-phosphate (14-methyl-pentadecanoyl, iso-C16) -> CDP-1,2-diisohexadecanoylglycerol (14-methyl-pentadecanoyl, iso-C16) + Diphosphate  (cytosol)
   Genes: HMPREF1549_RS06900

15. isohexadecanoyl-CDPdiacylglycerolsn-glycerol-3-phosphate 3-phosphatidyltransferase (PGSAI16), EC 2.7.8.5
   CDP-1,2-diisohexadecanoylglycerol (14-methyl-pentadecanoyl, iso-C16) + Glycerol 3-phosphate -> CMP + H+ + Phosphatidylglycerophosphate (14-methylpentadecanoyl, iso-C16)  (cytosol)
   Genes: HMPREF1549_RS11280 or HMPREF1549_RS09335 or HMPREF1549_RS14275

16. 1-tetradecanoyl-sn-glycerol 3-phosphate O-acyltransferase (n-C14:0) (AGPAT140), EC 2.3.1.51
   1-tetradecanoyl-sn-glycerol 3-phosphate + Myristoyl-ACP (n-C14:0ACP) -> acyl carrier protein + 1,2-ditetradecanoyl-sn-glycerol 3-phosphate  (cytosol)
   Genes: HMPREF1549_RS09325 or HMPREF1549_RS06085 or HMPREF1549_RS07635

17. 2-methylbutanoyl-CoA[acyl-carrier-protein] transferase (2MBCOATA), EC 2.3.1.180
   2-methylbutanoyl-CoA(4-) + acyl carrier protein <-> 2-methylbutanoyl-ACP,2-methylbutyryl-ACP + CoA  (cytosol)

18. 14-methyl-hexa-decanoyl-ACP[acyl-carrier-protein] transferase (AIHPDCOATA), EC 2.3.1.180
   14-methyl-hexa-decanoyl-ACP + CoA <-> acyl carrier protein + fa12coa,Anteiso-C17:0 CoA Anteisoheptadecanoyl-CoA  (cytosol)

19. 15-methyl-hexa-decanoyl-ACP[acyl-carrier-protein] transferase (IHPDCOATA), EC 2.3.1.180
   15-methyl-hexa-decanoyl-ACP + CoA <-> acyl carrier protein + fa11coa, Iso-C17:0 CoA Isoheptadecanoyl-CoA  (cytosol)

20. 3-methylbutanoyl-CoA[acyl-carrier-protein] transferase (IVCOATA), EC 2.3.1.180
   acyl carrier protein + Isovaleryl-CoA <-> 3-methylbutanoyl-ACP,isovaleryl-ACP + CoA  (cytosol)

21. tetradecanoyl-ACP[acyl-carrier-protein] transferase (TDCOATA), EC 2.3.1.180
   CoA + Myristoyl-ACP (n-C14:0ACP) <-> acyl carrier protein + Tetradecanoyl-CoA (n-C14:0CoA)  (cytosol)

22. myristoyl-1-acylglycerol-3-phosphate O-acyltransferase (ACOAAGPAT140), EC 2.3.1.51
   1-tetradecanoyl-sn-glycerol 3-phosphate + Tetradecanoyl-CoA (n-C14:0CoA) -> CoA + 1,2-ditetradecanoyl-sn-glycerol 3-phosphate  (cytosol)
   Genes: HMPREF1549_RS07635 or HMPREF1549_RS06085 or HMPREF1549_RS09325

23. CDP-diacylglycerol synthetase (n-C14:0) (DASYN140), EC 2.7.7.41
   CTP + H+ + 1,2-ditetradecanoyl-sn-glycerol 3-phosphate -> CDP-1,2-ditetradecanoylglycerol + Diphosphate  (cytosol)
   Genes: HMPREF1549_RS06900

24. Phosphatidylglycerol synthase (n-C14:0) (PGSA140), EC 2.7.8.5
   CDP-1,2-ditetradecanoylglycerol + Glycerol 3-phosphate -> CMP + H+ + Phosphatidylglycerophosphate (ditetradecanoyl, n-C14:0)  (cytosol)
   Genes: HMPREF1549_RS14275 or HMPREF1549_RS11280 or HMPREF1549_RS09335

25. isoheptadecanoyl-1-acylglycerol-3-phosphate O-acyltransferase (ACOAAGPATI17), EC 2.3.1.51
   1-isoheptadecanoyl-sn-glycerol 3-phosphate (15-methyl-hexadecanoyl, iso-C17) + fa11coa, Iso-C17:0 CoA Isoheptadecanoyl-CoA -> CoA + 1,2-diisoheptadecanoyl-sn-glycerol 3-phosphate (15-methyl-hexadecanoyl, iso-C17)  (cytosol)
   Genes: HMPREF1549_RS07635 or HMPREF1549_RS09325 or HMPREF1549_RS06085

26. isoheptadecanoyl-phosphatidate cytidylyltransferase (DASYNI17), EC 2.7.7.41
   CTP + H+ + 1,2-diisoheptadecanoyl-sn-glycerol 3-phosphate (15-methyl-hexadecanoyl, iso-C17) -> CDP-1,2-diisoheptadecanoylglycerol (15-methyl-hexadecanoyl, iso-C17) + Diphosphate  (cytosol)
   Genes: HMPREF1549_RS06900

27. isoheptadecanoyl-CDPdiacylglycerolsn-glycerol-3-phosphate 3-phosphatidyltransferase (PGSAI17), EC 2.7.8.5
   CDP-1,2-diisoheptadecanoylglycerol (15-methyl-hexadecanoyl, iso-C17) + Glycerol 3-phosphate -> CMP + H+ + Phosphatidylglycerophosphate (15-methyl-hexadecanoyl, iso-C17)  (cytosol)
   Genes: HMPREF1549_RS09335 or HMPREF1549_RS11280 or HMPREF1549_RS14275

28. isoheptadecanoyl-Phosphatidylglycerophosphate phosphohydrolase (PGPPI17), EC 3.1.3.27
   H2O + Phosphatidylglycerophosphate (15-methyl-hexadecanoyl, iso-C17) -> Phosphatidylglycerol (15-methyl-hexadecanoyl, iso-C17) + phosphate  (cytosol)

29. isoheptadecanoyl-cardiolipin synthase (CLPNSI17), EC 2.7.8.-
   2 Phosphatidylglycerol (15-methyl-hexadecanoyl, iso-C17) <-> cardiolipin (15-methyl-hexadecanoyl, iso-C17) + Glycerol  (cytosol)
   Genes: HMPREF1549_RS10425

30. myristoyl-cardiolipin synthase (CLPNS140), EC 2.7.8.-
   2 Phosphatidylglycerol (ditetradecanoyl, n-C14:0) <-> cardiolipin (tetratetradecanoyl, n-C14:0) + Glycerol  (cytosol)
   Genes: HMPREF1549_RS10425

31. palmitoyl-cardiolipin synthase (CLPNS160), EC 2.7.8.-
   2 Phosphatidylglycerol (dihexadecanoyl, n-C16:0) <-> cardiolipin (tetrahexadecanoyl, n-C16:0) + Glycerol  (cytosol)
   Genes: HMPREF1549_RS10425

32. stearoyl-cardiolipin synthase (CLPNS180), EC 2.7.8.-
   2 Phosphatidylglycerol (dioctadecanoyl, n-C18:0) <-> cardiolipin (tetraoctadecanoyl, n-C18:0) + Glycerol  (cytosol)
   Genes: HMPREF1549_RS10425

33. anteisopentadecanoyl-cardiolipin synthase (CLPNSAI15), EC 2.7.8.-
   2 Phosphatidylglycerol (12-methyl-tetradecanoyl, anteiso-C15) <-> cardiolipin (12-methyl-tetradecanoyl, anteiso-C15) + Glycerol  (cytosol)
   Genes: HMPREF1549_RS10425

34. anteisoheptadecanoyl-cardiolipin synthase (CLPNSAI17), EC 2.7.8.-
   2 Phosphatidylglycerol (14-methyl-hexadecanoyl, anteiso-C17) <-> cardiolipin (14-methyl-hexadecanoyl, anteiso-C17) + Glycerol  (cytosol)
   Genes: HMPREF1549_RS10425

35. isotetradecanoyl-cardiolipin synthase (CLPNSI14), EC 2.7.8.-
   2 Phosphatidylglycerol (12-methyltridecanoyl, iso-C14) <-> cardiolipin (12-methyl-tridecanoyl, iso-C14) + Glycerol  (cytosol)
   Genes: HMPREF1549_RS10425

36. isopentadecanoyl-cardiolipin synthase (CLPNSI15), EC 2.7.8.-
   2 Phosphatidylglycerol (13-methyltetradecanoyl, iso-C15) <-> cardiolipin (13-methyl-tetradecanoyl, iso-C15) + Glycerol  (cytosol)
   Genes: HMPREF1549_RS10425

37. isohexadecanoyl-cardiolipin synthase (CLPNSI16), EC 2.7.8.-
   2 Phosphatidylglycerol (14-methylpentadecanoyl, iso-C16) <-> cardiolipin (14-methyl-pentadecanoyl, iso-C16) + Glycerol  (cytosol)
   Genes: HMPREF1549_RS10425

38. Glycerol Kinase (GLYK), EC 2.7.1.30
   ATP + Glycerol -> ADP + Glycerol 3-phosphate + H+  (cytosol)
   Genes: HMPREF1549_RS07760

39. glycerol-3-phosphate acyltransferase (C12:0) (G3PAT120), EC 2.3.1.15
   Dodecanoyl-ACP (n-C12:0ACP) + Glycerol 3-phosphate -> 1-acyl-sn-glycerol 3-phosphate(2-) + acyl carrier protein  (cytosol)

40. 1-tetradecanoyl-sn-glycerol 3-phosphate O-acyltransferase (n-C12:0) (AGPAT120), EC 2.3.1.51
   1-acyl-sn-glycerol 3-phosphate(2-) + Dodecanoyl-ACP (n-C12:0ACP) -> acyl carrier protein + 1,2-didodecanoyl-sn-glycerol 3-phosphate  (cytosol)
   Genes: HMPREF1549_RS07635 or HMPREF1549_RS09325 or HMPREF1549_RS06085

41. CDP-diacylglycerol synthetase (n-C12:0) (DASYN120), EC 2.7.7.41
   CTP + H+ + 1,2-didodecanoyl-sn-glycerol 3-phosphate -> CDP-1,2-didodecanoylglycerol + Diphosphate  (cytosol)
   Genes: HMPREF1549_RS06900

42. Phosphatidylglycerol synthase (n-C12:0) (PGSA120), EC 2.7.8.5
   CDP-1,2-didodecanoylglycerol + Glycerol 3-phosphate -> CMP + H+ + Phosphatidylglycerophosphate (didodecanoyl, n-C12:0)  (cytosol)
   Genes: HMPREF1549_RS09335 or HMPREF1549_RS11280 or HMPREF1549_RS14275

43. Lysophospholipase L1 (2-acylglycerophosphotidate, n-C12:0) (LPLIPAL1A120), EC 3.1.1.5
   1-acyl-sn-glycerol 3-phosphate(2-) + H2O -> laurate + Glycerol 3-phosphate + H+  (cytosol)
   Genes: HMPREF1549_RS07150 or HMPREF1549_RS08365 or HMPREF1549_RS07240 or HMPREF1549_RS09245

44. glycerol-3-phosphate acyltransferase (C18:0) (G3PAT180), EC 2.3.1.15
   Glycerol 3-phosphate + Octadecanoyl-ACP (n-C18:0ACP) -> 1-octadecanoyl-sn-glycerol 3-phosphate + acyl carrier protein  (cytosol)

45. stearoyl-1-acylglycerol-3-phosphate O-acyltransferase (ACOAAGPAT180), EC 2.3.1.51
   1-octadecanoyl-sn-glycerol 3-phosphate + Stearoyl-CoA (n-C18:0CoA) -> CoA + 1,2-dioctadecanoyl-sn-glycerol 3-phosphate  (cytosol)
   Genes: HMPREF1549_RS09325 or HMPREF1549_RS06085 or HMPREF1549_RS07635

46. CDP-diacylglycerol synthetase (n-C18:0) (DASYN180), EC 2.7.7.41
   CTP + H+ + 1,2-dioctadecanoyl-sn-glycerol 3-phosphate -> CDP-1,2-dioctadecanoylglycerol + Diphosphate  (cytosol)
   Genes: HMPREF1549_RS06900

47. Phosphatidylglycerol synthase (n-C18:0) (PGSA180), EC 2.7.8.5
   CDP-1,2-dioctadecanoylglycerol + Glycerol 3-phosphate -> CMP + H+ + Phosphatidylglycerophosphate (dioctadecanoyl, n-C18:0)  (cytosol)
   Genes: HMPREF1549_RS14275 or HMPREF1549_RS11280 or HMPREF1549_RS09335

48. phosphatidylglycerol phosphate phosphatase (n-C18:0) (PGPP180), EC 3.1.3.27
   H2O + Phosphatidylglycerophosphate (dioctadecanoyl, n-C18:0) -> Phosphatidylglycerol (dioctadecanoyl, n-C18:0) + phosphate  (cytosol)

49. Phosphatidylserine syntase (n-C18:0) (PSSA180), EC 2.7.8.8
   CDP-1,2-dioctadecanoylglycerol + L-serine -> CMP + H+ + phosphatidylserine (dioctadecanoyl, n-C18:0)  (cytosol)

50. Phosphatidylserine decarboxylase (n-C18:0) (PSD180), EC 4.1.1.65
   H+ + phosphatidylserine (dioctadecanoyl, n-C18:0) -> CO2 + phosphatidylethanolamine (dioctadecanoyl, n-C18:0)  (cytosol)

51. 1-octadecanoyl-sn-glycerol 3-phosphate O-acyltransferase (n-C18:0) (AGPAT180), EC 2.3.1.51
   1-octadecanoyl-sn-glycerol 3-phosphate + Octadecanoyl-ACP (n-C18:0ACP) -> acyl carrier protein + 1,2-dioctadecanoyl-sn-glycerol 3-phosphate  (cytosol)
   Genes: HMPREF1549_RS07635 or HMPREF1549_RS06085 or HMPREF1549_RS09325

52. Lysophospholipase L1 (2-acylglycerophosphotidate, n-C18:0) (LPLIPAL1A180), EC 3.1.1.5
   1-octadecanoyl-sn-glycerol 3-phosphate + H2O -> Glycerol 3-phosphate + H+ + octadecanoate (n-C18:0)  (cytosol)
   Genes: HMPREF1549_RS08365 or HMPREF1549_RS07150 or HMPREF1549_RS07240 or HMPREF1549_RS09245

53. anteisoheptadecanoyl-glycerol-3-phosphate O-acyltransferase (G3PATAI17), EC 2.3.1.15
   fa12coa,Anteiso-C17:0 CoA Anteisoheptadecanoyl-CoA + Glycerol 3-phosphate -> 1-anteisoheptadecanoyl-sn-glycerol 3-phosphate (14-methyl-hexadecanoyl, anteiso-C17) + CoA  (cytosol)

54. anteisoheptadecanoyl-1-acylglycerol-3-phosphate O-acyltransferase (ACOAAGPATAI17), EC 2.3.1.51
   1-anteisoheptadecanoyl-sn-glycerol 3-phosphate (14-methyl-hexadecanoyl, anteiso-C17) + fa12coa,Anteiso-C17:0 CoA Anteisoheptadecanoyl-CoA -> CoA + 1,2-dianteisoheptadecanoyl-sn-glycerol 3-phosphate (14-methyl-hexadecanoyl, anteiso-C17)  (cytosol)
   Genes: HMPREF1549_RS09325 or HMPREF1549_RS06085 or HMPREF1549_RS07635

55. anteisoheptadecanoyl-phosphatidate cytidylyltransferase (DASYNAI17), EC 2.7.7.41
   CTP + H+ + 1,2-dianteisoheptadecanoyl-sn-glycerol 3-phosphate (14-methyl-hexadecanoyl, anteiso-C17) -> CDP-1,2-dianteisoheptadecanoylglycerol (14-methyl-hexadecanoyl, anteiso-C17) + Diphosphate  (cytosol)
   Genes: HMPREF1549_RS06900

56. anteisoheptadecanoyl-CDPdiacylglycerolsn-glycerol-3-phosphate 3-phosphatidyltransferase (PGSAAI17), EC 2.7.8.5
   CDP-1,2-dianteisoheptadecanoylglycerol (14-methyl-hexadecanoyl, anteiso-C17) + Glycerol 3-phosphate -> CMP + H+ + Phosphatidylglycerophosphate (14-methyl-hexadecanoyl, anteiso-C17)  (cytosol)
   Genes: HMPREF1549_RS09335 or HMPREF1549_RS11280 or HMPREF1549_RS14275

57. anteisoheptadecanoyl-Phosphatidylglycerophosphate phosphohydrolase (PGPPAI17), EC 3.1.3.27
   H2O + Phosphatidylglycerophosphate (14-methyl-hexadecanoyl, anteiso-C17) -> Phosphatidylglycerol (14-methyl-hexadecanoyl, anteiso-C17) + phosphate  (cytosol)

58. anteisoheptadecanoyl-CDPdiacylglycerol-serine O-phosphatidyltransferase (PSSAAI17), EC 2.7.8.8
   CDP-1,2-dianteisoheptadecanoylglycerol (14-methyl-hexadecanoyl, anteiso-C17) + L-serine -> CMP + H+ + Phosphatidylserine (14-methyl-hexadecanoyl, anteiso-C17)  (cytosol)

59. anteisoheptadecanoyl-phosphatidylserine decarboxylase (PSDAI17), EC 4.1.1.65
   H+ + Phosphatidylserine (14-methyl-hexadecanoyl, anteiso-C17) -> CO2 + Phosphatidylethanolamine (14-methyl-hexadecanoyl, anteiso-C17)  (cytosol)

60. isoheptadecanoyl-glycerol-3-phosphate O-acyltransferase (G3PATI17), EC 2.3.1.15
   Glycerol 3-phosphate + fa11coa, Iso-C17:0 CoA Isoheptadecanoyl-CoA -> 1-isoheptadecanoyl-sn-glycerol 3-phosphate (15-methyl-hexadecanoyl, iso-C17) + CoA  (cytosol)

61. glycerol-3-phosphate cytidylyltransferase (G3PCT), EC 2.7.7.39
   CTP + Glycerol 3-phosphate + H+ -> CDPglycerol + Diphosphate  (cytosol)
   Genes: HMPREF1549_RS00365 or HMPREF1549_RS10355 or HMPREF1549_RS02450

62. Glycerol-3-Phosphate Dehydrogenase (NAD) (G3PD1), EC 1.1.1.94
   Glycerol 3-phosphate + NAD+ <-> Dihydroxyacetone phosphate + H+ + NADH  (cytosol)
   Genes: HMPREF1549_RS07640

63. glycerol-3-phosphate dehydrogenase (NADP) (G3PD2), EC 1.1.1.94
   Glycerol 3-phosphate + NADP+ -> Dihydroxyacetone phosphate + H+ + NADPH  (cytosol)
   Genes: HMPREF1549_RS07640

64. Phosphatidylglycerol synthase (n-C14:1) (PGSA141), EC 2.7.8.5
   CDP-1,2-ditetradec-7-enoylglycerol + Glycerol 3-phosphate -> CMP + H+ + Phosphatidylglycerophosphate (ditetradec-7-enoyl, n-C14:1)  (cytosol)
   Genes: HMPREF1549_RS09335 or HMPREF1549_RS11280 or HMPREF1549_RS14275

65. Phosphatidylglycerol synthase (n-C16:1) (PGSA161), EC 2.7.8.5
   CDP-1,2-dihexadec-9-enoylglycerol + Glycerol 3-phosphate -> CMP + H+ + Phosphatidylglycerophosphate (dihexadec-9-enoyl, n-C16:1)  (cytosol)
   Genes: HMPREF1549_RS09335 or HMPREF1549_RS11280 or HMPREF1549_RS14275

66. Phosphatidylglycerol synthase (n-C18:1) (PGSA181), EC 2.7.8.5
   CDP-1,2-dioctadec-11-enoylglycerol + Glycerol 3-phosphate -> CMP + H+ + Phosphatidylglycerophosphate (dioctadec-11-enoyl, n-C18:1)  (cytosol)
   Genes: HMPREF1549_RS14275 or HMPREF1549_RS11280 or HMPREF1549_RS09335

67. isoheptadecanoyl-CDPdiacylglycerol-serine O-phosphatidyltransferase (PSSAI17), EC 2.7.8.8
   CDP-1,2-diisoheptadecanoylglycerol (15-methyl-hexadecanoyl, iso-C17) + L-serine -> CMP + H+ + Phosphatidylserine (15-methyl-hexadecanoyl, iso-C17)  (cytosol)

68. isoheptadecanoyl-phosphatidylserine decarboxylase (PSDI17), EC 4.1.1.65
   H+ + Phosphatidylserine (15-methyl-hexadecanoyl, iso-C17) -> CO2 + Phosphatidylethanolamine (15-methyl-hexadecanoyl, iso-C17)  (cytosol)

69. 1-tetradec-7-enoyl-sn-glycerol 3-phosphate O-acyltransferase (n-C14:1) (AGPAT141), EC 2.3.1.51
   1-tetradec-7-enoyl-sn-glycerol 3-phosphate + cis-tetradec-7-enoyl-[acyl-carrier protein] (n-C14:1) -> acyl carrier protein + 1,2-ditetradec-7-enoyl-sn-glycerol 3-phosphate  (cytosol)
   Genes: HMPREF1549_RS09325 or HMPREF1549_RS06085 or HMPREF1549_RS07635

70. CDP-diacylglycerol synthetase (n-C14:1) (DASYN141), EC 2.7.7.41
   CTP + H+ + 1,2-ditetradec-7-enoyl-sn-glycerol 3-phosphate -> CDP-1,2-ditetradec-7-enoylglycerol + Diphosphate  (cytosol)
   Genes: HMPREF1549_RS06900

71. 1-hexadecanoyl-sn-glycerol 3-phosphate O-acyltransferase (n-C16:0) (AGPAT160), EC 2.3.1.51
   1-hexadecanoyl-sn-glycerol 3-phosphate + Palmitoyl-ACP (n-C16:0ACP) -> acyl carrier protein + 1,2-dihexadecanoyl-sn-glycerol 3-phosphate  (cytosol)
   Genes: HMPREF1549_RS09325 or HMPREF1549_RS06085 or HMPREF1549_RS07635

72. 1-hexadec-7-enoyl-sn-glycerol 3-phosphate O-acyltransferase (n-C16:1) (AGPAT161), EC 2.3.1.51
   1-hexadec-9-enoyl-sn-glycerol 3-phosphate + cis-hexadec-9-enoyl-[acyl-carrier protein] (n-C16:1) -> acyl carrier protein + 1,2-dihexadec-9-enoyl-sn-glycerol 3-phosphate  (cytosol)
   Genes: HMPREF1549_RS09325 or HMPREF1549_RS06085 or HMPREF1549_RS07635

73. CDP-diacylglycerol synthetase (n-C16:1) (DASYN161), EC 2.7.7.41
   CTP + H+ + 1,2-dihexadec-9-enoyl-sn-glycerol 3-phosphate -> CDP-1,2-dihexadec-9-enoylglycerol + Diphosphate  (cytosol)
   Genes: HMPREF1549_RS06900

74. 1-octadec-7-enoyl-sn-glycerol 3-phosphate O-acyltransferase (n-C18:1) (AGPAT181), EC 2.3.1.51
   1-octadec-11-enoyl-sn-glycerol 3-phosphate + cis-octadec-11-enoyl-[acyl-carrier protein] (n-C18:1) -> acyl carrier protein + 1,2-dioctadec-11-enoyl-sn-glycerol 3-phosphate  (cytosol)
   Genes: HMPREF1549_RS06085 or HMPREF1549_RS09325 or HMPREF1549_RS07635

75. CDP-diacylglycerol synthetase (n-C18:1) (DASYN181), EC 2.7.7.41
   CTP + H+ + 1,2-dioctadec-11-enoyl-sn-glycerol 3-phosphate -> CDP-1,2-dioctadec-11-enoylglycerol + Diphosphate  (cytosol)
   Genes: HMPREF1549_RS06900

76. Glycerophosphodiester Phosphodiesterase (Glycerophosphocholine) (GPDDA1), EC 3.1.4.2, 3.1.4.46
   sn-Glycero-3-phosphocholine + H2O -> Choline + Glycerol 3-phosphate + H+  (cytosol)
   Genes: HMPREF1549_RS14480 or HMPREF1549_RS09125

77. Lysophospholipase L1 (2-acylglycerophosphotidate, n-C14:0) (LPLIPAL1A140), EC 3.1.1.5
   1-tetradecanoyl-sn-glycerol 3-phosphate + H2O -> Glycerol 3-phosphate + H+ + tetradecanoate (n-C14:0)  (cytosol)
   Genes: HMPREF1549_RS08365 or HMPREF1549_RS07150 or HMPREF1549_RS09245 or HMPREF1549_RS07240

78. Lysophospholipase L1 (2-acylglycerophosphotidate, n-C14:1) (LPLIPAL1A141), EC 3.1.1.5
   1-tetradec-7-enoyl-sn-glycerol 3-phosphate + H2O -> Glycerol 3-phosphate + H+ + tetradecenoate (n-C14:1)  (cytosol)
   Genes: HMPREF1549_RS07150 or HMPREF1549_RS08365 or HMPREF1549_RS09245 or HMPREF1549_RS07240

79. Lysophospholipase L1 (2-acylglycerophosphotidate, n-C16:0) (LPLIPAL1A160), EC 3.1.1.5
   1-hexadecanoyl-sn-glycerol 3-phosphate + H2O -> Glycerol 3-phosphate + H+ + Hexadecanoate (n-C16:0)  (cytosol)
   Genes: HMPREF1549_RS07150 or HMPREF1549_RS08365 or HMPREF1549_RS09245 or HMPREF1549_RS07240

80. Lysophospholipase L1 (2-acylglycerophosphotidate, n-C16:1) (LPLIPAL1A161), EC 3.1.1.5
   1-hexadec-9-enoyl-sn-glycerol 3-phosphate + H2O -> Glycerol 3-phosphate + H+ + Hexadecenoate (n-C16:1)  (cytosol)
   Genes: HMPREF1549_RS09245 or HMPREF1549_RS07240 or HMPREF1549_RS08365 or HMPREF1549_RS07150

81. Lysophospholipase L1 (2-acylglycerophosphotidate, n-C18:1) (LPLIPAL1A181), EC 3.1.1.5
   1-octadec-11-enoyl-sn-glycerol 3-phosphate + H2O -> Glycerol 3-phosphate + H+ + octadecenoate (n-C18:1)  (cytosol)
   Genes: HMPREF1549_RS07150 or HMPREF1549_RS08365 or HMPREF1549_RS07240 or HMPREF1549_RS09245

82. Lysophospholipase L1 (2-acylglycerophosphoethanolamine, n-C12:0) (LPLIPAL1E120), EC 3.1.1.5
   1-Acyl-sn-glycero-3-phosphoethanolamine (n-C12:0) + H2O -> laurate + sn-Glycero-3-phosphoethanolamine + H+  (cytosol)
   Genes: HMPREF1549_RS08365 or HMPREF1549_RS07150 or HMPREF1549_RS09245 or HMPREF1549_RS07240

83. Glycerophosphodiester phosphodiesterase (Glycerophosphoethanolamine) (GPDDA2), EC 3.1.4.46
   sn-Glycero-3-phosphoethanolamine + H2O -> Ethanolamine + Glycerol 3-phosphate + H+  (cytosol)
   Genes: HMPREF1549_RS09125 or HMPREF1549_RS14480

84. Lysophospholipase L1 (2-acylglycerophosphoethanolamine, n-C14:0) (LPLIPAL1E140), EC 3.1.1.5
   1-Acyl-sn-glycero-3-phosphoethanolamine (n-C14:0) + H2O -> sn-Glycero-3-phosphoethanolamine + H+ + tetradecanoate (n-C14:0)  (cytosol)
   Genes: HMPREF1549_RS07150 or HMPREF1549_RS08365 or HMPREF1549_RS07240 or HMPREF1549_RS09245

85. Lysophospholipase L1 (2-acylglycerophosphoethanolamine, n-C14:1) (LPLIPAL1E141), EC 3.1.1.5
   1-Acyl-sn-glycero-3-phosphoethanolamine (n-C14:1) + H2O -> sn-Glycero-3-phosphoethanolamine + H+ + tetradecenoate (n-C14:1)  (cytosol)
   Genes: HMPREF1549_RS07150 or HMPREF1549_RS08365 or HMPREF1549_RS07240 or HMPREF1549_RS09245

86. Lysophospholipase L1 (2-acylglycerophosphoethanolamine, n-C16:0) (LPLIPAL1E160), EC 3.1.1.5
   1-Acyl-sn-glycero-3-phosphoethanolamine (n-C16:0) + H2O -> sn-Glycero-3-phosphoethanolamine + H+ + Hexadecanoate (n-C16:0)  (cytosol)
   Genes: HMPREF1549_RS09245 or HMPREF1549_RS07240 or HMPREF1549_RS08365 or HMPREF1549_RS07150

87. Lysophospholipase L1 (2-acylglycerophosphoethanolamine, n-C16:1) (LPLIPAL1E161), EC 3.1.1.5
   1-Acyl-sn-glycero-3-phosphoethanolamine (n-C16:1) + H2O -> sn-Glycero-3-phosphoethanolamine + H+ + Hexadecenoate (n-C16:1)  (cytosol)
   Genes: HMPREF1549_RS07150 or HMPREF1549_RS08365 or HMPREF1549_RS07240 or HMPREF1549_RS09245

88. Lysophospholipase L1 (2-acylglycerophosphoethanolamine, n-C18:0) (LPLIPAL1E180), EC 3.1.1.5
   1-Acyl-sn-glycero-3-phosphoethanolamine (n-C18:0) + H2O -> sn-Glycero-3-phosphoethanolamine + H+ + octadecanoate (n-C18:0)  (cytosol)
   Genes: HMPREF1549_RS09245 or HMPREF1549_RS07240 or HMPREF1549_RS08365 or HMPREF1549_RS07150

89. Lysophospholipase L1 (2-acylglycerophosphoethanolamine, n-C18:1) (LPLIPAL1E181), EC 3.1.1.5
   1-Acyl-sn-glycero-3-phosphoethanolamine (n-C18:1) + H2O -> sn-Glycero-3-phosphoethanolamine + H+ + octadecenoate (n-C18:1)  (cytosol)
   Genes: HMPREF1549_RS07240 or HMPREF1549_RS09245 or HMPREF1549_RS08365 or HMPREF1549_RS07150

90. Lysophospholipase L1 (2-acylglycerophosphoglycerol, n-C12:0) (LPLIPAL1G120), EC 3.1.1.5
   1-Acyl-sn-glycero-3-phosphoglycerol (n-C12:0) + H2O -> laurate + Glycerophosphoglycerol + H+  (cytosol)
   Genes: HMPREF1549_RS07150 or HMPREF1549_RS08365 or HMPREF1549_RS09245 or HMPREF1549_RS07240

91. Glycerophosphodiester phosphodiesterase (Glycerophosphoglycerol) (GPDDA4), EC 3.1.4.46
   Glycerophosphoglycerol + H2O -> Glycerol 3-phosphate + Glycerol + H+  (cytosol)
   Genes: HMPREF1549_RS14480 or HMPREF1549_RS09125

92. Lysophospholipase L1 (2-acylglycerophosphoglycerol, n-C14:0) (LPLIPAL1G140), EC 3.1.1.5
   1-Acyl-sn-glycero-3-phosphoglycerol (n-C14:0) + H2O -> Glycerophosphoglycerol + H+ + tetradecanoate (n-C14:0)  (cytosol)
   Genes: HMPREF1549_RS09245 or HMPREF1549_RS07240 or HMPREF1549_RS08365 or HMPREF1549_RS07150

93. Lysophospholipase L1 (2-acylglycerophosphoglycerol, n-C14:1) (LPLIPAL1G141), EC 3.1.1.5
   1-Acyl-sn-glycero-3-phosphoglycerol (n-C14:1) + H2O -> Glycerophosphoglycerol + H+ + tetradecenoate (n-C14:1)  (cytosol)
   Genes: HMPREF1549_RS08365 or HMPREF1549_RS07150 or HMPREF1549_RS07240 or HMPREF1549_RS09245

94. Lysophospholipase L1 (2-acylglycerophosphoglycerol, n-C16:0) (LPLIPAL1G160), EC 3.1.1.5
   1-Acyl-sn-glycero-3-phosphoglycerol (n-C16:0) + H2O -> Glycerophosphoglycerol + H+ + Hexadecanoate (n-C16:0)  (cytosol)
   Genes: HMPREF1549_RS07150 or HMPREF1549_RS08365 or HMPREF1549_RS07240 or HMPREF1549_RS09245

95. Lysophospholipase L1 (2-acylglycerophosphoglycerol, n-C16:1) (LPLIPAL1G161), EC 3.1.1.5
   1-Acyl-sn-glycero-3-phosphoglycerol (n-C16:1) + H2O -> Glycerophosphoglycerol + H+ + Hexadecenoate (n-C16:1)  (cytosol)
   Genes: HMPREF1549_RS07150 or HMPREF1549_RS08365 or HMPREF1549_RS07240 or HMPREF1549_RS09245

96. Lysophospholipase L1 (2-acylglycerophosphoglycerol, n-C18:0) (LPLIPAL1G180), EC 3.1.1.5
   1-Acyl-sn-glycero-3-phosphoglycerol (n-C18:0) + H2O -> Glycerophosphoglycerol + H+ + octadecanoate (n-C18:0)  (cytosol)
   Genes: HMPREF1549_RS07240 or HMPREF1549_RS09245 or HMPREF1549_RS08365 or HMPREF1549_RS07150

97. Lysophospholipase L1 (2-acylglycerophosphoglycerol, n-C18:1) (LPLIPAL1G181), EC 3.1.1.5
   1-Acyl-sn-glycero-3-phosphoglycerol (n-C18:1) + H2O -> Glycerophosphoglycerol + H+ + octadecenoate (n-C18:1)  (cytosol)
   Genes: HMPREF1549_RS09245 or HMPREF1549_RS07240 or HMPREF1549_RS08365 or HMPREF1549_RS07150

98. Lysophospholipase L2 (2-acylglycerophosphotidate, n-C12:0) (LPLIPAL2A120), EC 3.1.1.5
   2-dodecanoyl-sn-glycerol 3-phosphate + H2O -> laurate + Glycerol 3-phosphate + 2 H+  (cytosol)
   Genes: HMPREF1549_RS07150 or HMPREF1549_RS08365 or HMPREF1549_RS07240 or HMPREF1549_RS09245

99. Lysophospholipase L2 (2-acylglycerophosphotidate, n-C14:0) (LPLIPAL2A140), EC 3.1.1.5
   2-tetradecanoyl-sn-glycerol 3-phosphate + H2O -> Glycerol 3-phosphate + 2 H+ + tetradecanoate (n-C14:0)  (cytosol)
   Genes: HMPREF1549_RS09245 or HMPREF1549_RS07240 or HMPREF1549_RS07150 or HMPREF1549_RS08365

100. Lysophospholipase L2 (2-acylglycerophosphotidate, n-C14:1) (LPLIPAL2A141), EC 3.1.1.5
   2-tetradec-7-enoyl-sn-glycerol 3-phosphate + H2O -> Glycerol 3-phosphate + 2 H+ + tetradecenoate (n-C14:1)  (cytosol)
   Genes: HMPREF1549_RS09245 or HMPREF1549_RS07240 or HMPREF1549_RS08365 or HMPREF1549_RS07150

101. Lysophospholipase L2 (2-acylglycerophosphotidate, n-C16:0) (LPLIPAL2A160), EC 3.1.1.5
   2-hexadecanoyl-sn-glycerol 3-phosphate + H2O -> Glycerol 3-phosphate + 2 H+ + Hexadecanoate (n-C16:0)  (cytosol)
   Genes: HMPREF1549_RS09245 or HMPREF1549_RS07240 or HMPREF1549_RS08365 or HMPREF1549_RS07150

102. Lysophospholipase L2 (2-acylglycerophosphotidate, n-C16:1) (LPLIPAL2A161), EC 3.1.1.5
   2-hexadec-9-enoyl-sn-glycerol 3-phosphate + H2O -> Glycerol 3-phosphate + 2 H+ + Hexadecenoate (n-C16:1)  (cytosol)
   Genes: HMPREF1549_RS09245 or HMPREF1549_RS07240 or HMPREF1549_RS07150 or HMPREF1549_RS08365

103. Lysophospholipase L2 (2-acylglycerophosphotidate, n-C18:0) (LPLIPAL2A180), EC 3.1.1.5
   2-octadecanoyl-sn-glycerol 3-phosphate + H2O -> Glycerol 3-phosphate + 2 H+ + octadecanoate (n-C18:0)  (cytosol)
   Genes: HMPREF1549_RS07240 or HMPREF1549_RS09245 or HMPREF1549_RS07150 or HMPREF1549_RS08365

104. Lysophospholipase L2 (2-acylglycerophosphotidate, n-C18:1) (LPLIPAL2A181), EC 3.1.1.5
   2-octadec-11-enoyl-sn-glycerol 3-phosphate + H2O -> Glycerol 3-phosphate + 2 H+ + octadecenoate (n-C18:1)  (cytosol)
   Genes: HMPREF1549_RS07240 or HMPREF1549_RS09245 or HMPREF1549_RS08365 or HMPREF1549_RS07150

105. Lysophospholipase L2 (2-acylglycerophosphoethanolamine, n-C12:0) (LPLIPAL2E120), EC 3.1.1.5
   2-Acyl-sn-glycero-3-phosphoethanolamine (n-C12:0) + H2O -> laurate + sn-Glycero-3-phosphoethanolamine + H+  (cytosol)
   Genes: HMPREF1549_RS07150 or HMPREF1549_RS08365 or HMPREF1549_RS09245 or HMPREF1549_RS07240

106. Lysophospholipase L2 (2-acylglycerophosphoethanolamine, n-C14:0) (LPLIPAL2E140), EC 3.1.1.5
   2-Acyl-sn-glycero-3-phosphoethanolamine (n-C14:0) + H2O -> sn-Glycero-3-phosphoethanolamine + H+ + tetradecanoate (n-C14:0)  (cytosol)
   Genes: HMPREF1549_RS09245 or HMPREF1549_RS07240 or HMPREF1549_RS07150 or HMPREF1549_RS08365

107. Lysophospholipase L2 (2-acylglycerophosphoethanolamine, n-C14:1) (LPLIPAL2E141), EC 3.1.1.5
   2-Acyl-sn-glycero-3-phosphoethanolamine (n-C14:1) + H2O -> sn-Glycero-3-phosphoethanolamine + H+ + tetradecenoate (n-C14:1)  (cytosol)
   Genes: HMPREF1549_RS07240 or HMPREF1549_RS09245 or HMPREF1549_RS08365 or HMPREF1549_RS07150

108. Lysophospholipase L2 (2-acylglycerophosphoethanolamine, n-C16:0) (LPLIPAL2E160), EC 3.1.1.5
   2-Acyl-sn-glycero-3-phosphoethanolamine (n-C16:0) + H2O -> sn-Glycero-3-phosphoethanolamine + H+ + Hexadecanoate (n-C16:0)  (cytosol)
   Genes: HMPREF1549_RS08365 or HMPREF1549_RS07150 or HMPREF1549_RS07240 or HMPREF1549_RS09245

109. Lysophospholipase L2 (2-acylglycerophosphoethanolamine, n-C16:1) (LPLIPAL2E161), EC 3.1.1.5
   2-Acyl-sn-glycero-3-phosphoethanolamine (n-C16:1) + H2O -> sn-Glycero-3-phosphoethanolamine + H+ + Hexadecenoate (n-C16:1)  (cytosol)
   Genes: HMPREF1549_RS07150 or HMPREF1549_RS08365 or HMPREF1549_RS07240 or HMPREF1549_RS09245

110. Lysophospholipase L2 (2-acylglycerophosphoethanolamine, n-C18:0) (LPLIPAL2E180), EC 3.1.1.5
   2-Acyl-sn-glycero-3-phosphoethanolamine (n-C18:0) + H2O -> sn-Glycero-3-phosphoethanolamine + H+ + octadecanoate (n-C18:0)  (cytosol)
   Genes: HMPREF1549_RS09245 or HMPREF1549_RS07240 or HMPREF1549_RS07150 or HMPREF1549_RS08365

111. Lysophospholipase L2 (2-acylglycerophosphoethanolamine, n-C18:1) (LPLIPAL2E181), EC 3.1.1.5
   2-Acyl-sn-glycero-3-phosphoethanolamine (n-C18:1) + H2O -> sn-Glycero-3-phosphoethanolamine + H+ + octadecenoate (n-C18:1)  (cytosol)
   Genes: HMPREF1549_RS08365 or HMPREF1549_RS07150 or HMPREF1549_RS07240 or HMPREF1549_RS09245

112. Lysophospholipase L2 (2-acylglycerophosphoglycerol, n-C12:0) (LPLIPAL2G120), EC 3.1.1.5
   2-Acyl-sn-glycero-3-phosphoglycerol (n-C12:0) + H2O -> laurate + Glycerophosphoglycerol + H+  (cytosol)
   Genes: HMPREF1549_RS07240 or HMPREF1549_RS09245 or HMPREF1549_RS07150 or HMPREF1549_RS08365

113. Lysophospholipase L2 (2-acylglycerophosphoglycerol, n-C14:0) (LPLIPAL2G140), EC 3.1.1.5
   2-Acyl-sn-glycero-3-phosphoglycerol (n-C14:0) + H2O -> Glycerophosphoglycerol + H+ + tetradecanoate (n-C14:0)  (cytosol)
   Genes: HMPREF1549_RS08365 or HMPREF1549_RS07150 or HMPREF1549_RS09245 or HMPREF1549_RS07240

114. Lysophospholipase L2 (2-acylglycerophosphoglycerol, n-C14:1) (LPLIPAL2G141), EC 3.1.1.5
   2-Acyl-sn-glycero-3-phosphoglycerol (n-C14:1) + H2O -> Glycerophosphoglycerol + H+ + tetradecenoate (n-C14:1)  (cytosol)
   Genes: HMPREF1549_RS09245 or HMPREF1549_RS07240 or HMPREF1549_RS07150 or HMPREF1549_RS08365

115. Lysophospholipase L2 (2-acylglycerophosphoglycerol, n-C16:0) (LPLIPAL2G160), EC 3.1.1.5
   2-Acyl-sn-glycero-3-phosphoglycerol (n-C16:0) + H2O -> Glycerophosphoglycerol + H+ + Hexadecanoate (n-C16:0)  (cytosol)
   Genes: HMPREF1549_RS08365 or HMPREF1549_RS07150 or HMPREF1549_RS07240 or HMPREF1549_RS09245

116. Lysophospholipase L2 (2-acylglycerophosphoglycerol, n-C16:1) (LPLIPAL2G161), EC 3.1.1.5
   2-Acyl-sn-glycero-3-phosphoglycerol (n-C16:1) + H2O -> Glycerophosphoglycerol + H+ + Hexadecenoate (n-C16:1)  (cytosol)
   Genes: HMPREF1549_RS07240 or HMPREF1549_RS09245 or HMPREF1549_RS07150 or HMPREF1549_RS08365

117. Lysophospholipase L2 (2-acylglycerophosphoglycerol, n-C18:0) (LPLIPAL2G180), EC 3.1.1.5
   2-Acyl-sn-glycero-3-phosphoglycerol (n-C18:0) + H2O -> Glycerophosphoglycerol + H+ + octadecanoate (n-C18:0)  (cytosol)
   Genes: HMPREF1549_RS09245 or HMPREF1549_RS07240 or HMPREF1549_RS07150 or HMPREF1549_RS08365

118. Lysophospholipase L2 (2-acylglycerophosphoglycerol, n-C18:1) (LPLIPAL2G181), EC 3.1.1.5
   2-Acyl-sn-glycero-3-phosphoglycerol (n-C18:1) + H2O -> Glycerophosphoglycerol + H+ + octadecenoate (n-C18:1)  (cytosol)
   Genes: HMPREF1549_RS07150 or HMPREF1549_RS08365 or HMPREF1549_RS07240 or HMPREF1549_RS09245